AGORA2 Streptococcus mutans NCTC 11060: Plant polysaccharide degradation
Organism: Streptococcus mutans NCTC 11060
11 reactions and 6 genes.

1. UDP-apiose:apigenin 7-O-beta-D-glucoside 2-O-beta-D-apiofuranosyltransferase
   Apigenin 7-O-beta-D-glucoside + UDP-apiose <-> Apigenin 7-O-[beta-D-apiosyl-(1->2)-beta-D-glucoside] + H+ + UDP  (cytosol)
   Genes: D821_RS08290

2. Digalacturonate hydrolase
   Digalacturonate + H2O <-> 2 D-Galacturonate  (cytosol)
   Genes: WP_002312650.1 or D821_RS05690

3. Inulin degradation by beta-2->1-fructanase
   29 H2O + Chicory inulin -> 29 D-Fructose + D-glucose  (cytosol)

4. Beta-2-1 fructan degradation, extracellular, EC 3.2.1.65
   2 H2O + Kestose (2 fru, 1 glc inulin-type fructo-oligosaccharide) -> 2 D-Fructose + D-glucose  (extracellular space)

5. Beta-2-1 fructan degradation, extracellular, EC 3.2.1.65
   4 H2O + Kestopentaose (4 fru, 1 glc inulin-type fructo-oligosaccharide) -> 4 D-Fructose + D-glucose  (extracellular space)

6. Beta-2-1 fructan degradation, extracellular, EC 3.2.1.65
   3 H2O + Kestotetraose (3 fru, 1 glc inulin-type fructo-oligosaccharide) -> 3 D-Fructose + D-glucose  (extracellular space)

7. a-galactosidase (stachyose), EC 3.2.1.22
   H2O + Stachyose <-> D-Galactose + Raffinose  (cytosol)
   Genes: WP_002312646.1 or D821_RS05720

8. Raffinose galactohydrolase, EC 3.2.1.22
   H2O + Raffinose -> D-Galactose + Sucrose  (cytosol)
   Genes: D821_RS05720 or WP_002312646.1

9. sucrose hydrolyzing enzyme, EC 3.2.1.26
   H2O + Sucrose -> D-Fructose + D-glucose  (cytosol)

10. raffinose hydrolyzing enzyme, EC 3.2.1.26
   H2O + Raffinose -> D-Fructose + Melibiose  (cytosol)
   Genes: D821_RS09200

11. a-galactosidase (melibiose), EC 3.2.1.22
   H2O + Melibiose -> D-Galactose + D-glucose  (cytosol)
   Genes: WP_002312646.1 or D821_RS05720